One subsystem of Path2Models BMID000000141212, a genome-scale metabolic model of Listeria monocytogenes serotype 1/2a (strain 08-5923): 2 reactions and 2 genes.
The model assigns no subsystems; reactions are grouped by the KEGG pathway of their KEGG reaction, so a group may be only a fragment of its pathway. Arrows are two-way because the pipeline did not curate directions.

- H(+) + CoA + (3S)-3-hydroxy-3-methylglutaryl-CoA(5-) <-> acetoacetyl-CoA(4-) + H2O + acetyl-CoA(4-) in the intracellular. acetyl-CoA:acetoacetyl-CoA C-acetyltransferase (thioester-hydrolysing, carboxymethyl-forming) (EC 2.3.3.10, 4.1.3.5), encoded by LM5923_1508. KEGG R01978.
- CoA + acetoacetyl-CoA(4-) <-> 2 acetyl-CoA(4-) in the intracellular. Acetyl-CoA:acetyl-CoA C-acetyltransferase (EC 2.3.1.16, 2.3.1.9), encoded by LM5923_1507. KEGG R00238.

Genes: LM5923_1507, LM5923_1508

Subsystem: Synthesis and degradation of ketone bodies